EMBL GEMs Colwellia psychrerythraea GAB14E: Amino acids and related molecules
Organism: Colwellia psychrerythraea GAB14E
9 reactions and 5 genes.
The model file names no subsystems; reactions are grouped by the subsystem or pathway that their identifiers have in BiGG, VMH, KEGG or MetaCyc, so a group may be only a fragment of its pathway.

1. Dihydroxy acid dehydratase  2 3 dihydroxy 3 methylpentanoate
   (R)-2,3-Dihydroxy-3-methylpentanoate -> H2O + R 2 Oxo 3 methylpentanoate  (cytosol)

2. Isoleucine dehydrogenase, EC 1.4.1.20, 1.4.1.9
   H2O + L-Isoleucine + NAD+ <-> H+ + NADH + Ammonium + R 2 Oxo 3 methylpentanoate  (cytosol)
   Genes: WP_033080615.1

3. Imidazolonepropionase, EC 3.5.2, 3.5.2.7
   H2O + 4-Imidazolone-5-propanoate -> N-Formimidoyl-L-glutamate  (cytosol)
   Genes: WP_033081667.1

4. Formimidoylglutamase, EC 3.5.3.8
   H2O + N-Formimidoyl-L-glutamate -> L-Glutamate + Formamide  (cytosol)

5. Histidinol phosphate transaminase, EC 2.6.1.9
   L-Glutamate + 3-(Imidazol-4-yl)-2-oxopropyl phosphate -> 2-Oxoglutarate + H+ + L-Histidinol phosphate  (cytosol)
   Genes: WP_033080766.1

6. Ornithine carbamoyltransferase, EC 2.1.3.3
   Carbamoyl phosphate + L Ornithine <-> L-Citrulline + H+ + Phosphate  (cytosol)
   Genes: WP_033083786.1

7. 5 deoxyribos 5 ylhomocysteinase, EC 4.4.1.21
   H2O + S-Ribosyl-L-homocysteine -> L-Homocysteine + D-Ribose  (cytosol)

8. L methionine S oxide reductase  trdrd, EC 1.8.4.13, 1.8.4.14
   Reduced thioredoxin + L Methionine S oxide -> H2O + L-Methionine + Oxidized thioredoxin  (cytosol)
   Genes: WP_033082581.1

9. L methionine S oxide reductase  H2O2
   Hydrogen peroxide + L-Methionine -> H2O + L Methionine S oxide  (cytosol)
   Genes: WP_033082581.1

Genes: WP_033080766.1, WP_033080615.1, WP_033081667.1, WP_033082581.1, WP_033083786.1